Yersinia pestis CO92 SEED model (ModelSEED/ProjectNotebooks): NAD and NADP cofactor biosynthesis global
Organism: Yersinia pestis CO92
12 reactions and 10 genes.

reaction | equation | compartment | EC | gene rule | PMID
ADPribose ribophosphohydrolase | H2O + ADPribose -> AMP + ribose-5-phosphate | cytosol | 3.6.1.13 | peg.818 | -
Nicotinamide amidohydrolase | H2O + Nicotinamide -> NH3 + Niacin | cytosol | 3.5.1.19 | peg.2221 | -
Nicotinate D-ribonucleotide:pyrophosphate phosphoribosyltransferase | PPi + Nicotinate ribonucleotide <-> H+ + PRPP + Niacin | cytosol | 2.4.2.11 | peg.1522 | -
Nicotinate-nucleotide:pyrophosphate phosphoribosyltransferase | 2 H+ + PRPP + Quinolinate -> CO2 + PPi + Nicotinate ribonucleotide | cytosol | 2.4.2.19 | peg.3402 | -
ATP:nicotinamide-nucleotide adenylyltransferase | ATP + Nicotinate ribonucleotide <-> PPi + Deamido-NAD | cytosol | 2.7.7.1 | peg.2649 | -
Deamino-NAD+:ammonia ligase (AMP-forming) | ATP + NH3 + Deamido-NAD -> NAD + PPi + AMP | cytosol | 6.3.1.5 | peg.2930 | -
Deamido-NAD+:L-glutamine amido-ligase (AMP-forming) | H2O + ATP + L-Glutamine + Deamido-NAD -> NAD + PPi + AMP + L-Glutamate | cytosol | 6.3.5.1 | peg.2930 | -
ATP:N-ribosylnicotinamide 5'-phosphotransferase | ATP + N-Ribosylnicotinamide <-> ADP + Nicotinamide ribonucleotide | cytosol | 2.7.1.22 | peg.604 | -
ATP:nicotinamide-nucleotide adenylyltransferase | ATP + Nicotinamide ribonucleotide <-> NAD + PPi | cytosol | 2.7.7.1 | peg.2649 or peg.604 | -
L-aspartate oxidase | O2 + L-Aspartate -> H2O2 + H+ + Iminoaspartate | cytosol | 1.4.3.16 | peg.2743 | -
quinolinate synthase | Glycerone-phosphate + Iminoaspartate -> 2 H2O + Phosphate + H+ + Quinolinate | cytosol | 2.5.1.72 | peg.1256 | -
ATP:NAD+ 2'-phosphotransferase | ATP + NAD <-> NADP + ADP | cytosol | 2.7.1.23 | peg.1235 | -